L_lactis_NZ9000 (DriesClose/Validation-PaRMMoSaHN): spermine and spermidine degradation I
Organism: an organism or community that the file does not name
5 reactions and 1 gene.

reaction | equation | compartment | EC | gene rule | PMID
rxn00855_c0: acetyl-CoA:putrescine N-acetyltransferase | Acetyl-CoA + Putrescine => H+ + CoA + N-Acetylputrescine | cytosol | 2.3.1.57 | KDHFCO_04605 | -
rxn09264_c0: Spermidine acetyltransferase | Acetyl-CoA + Spermidine => H+ + CoA + N1-Acetylspermidine | cytosol | 2.3.1.57 | KDHFCO_04605 | -
rxn09265_c0: Spermidine acetyltransferase (N8) | Acetyl-CoA + Spermidine => H+ + CoA + N8-Acetylspermidine | cytosol | 2.3.1.57 | KDHFCO_04605 | -
rxn09880_c0: diamine transaminase | Acetyl-CoA + Spermine => H+ + CoA + N1-Acetylspermine | cytosol | 2.3.1.57 | KDHFCO_04605 | -
rxn09949_c0: Spermidine acetyltransferase (spermine) | 2 Acetyl-CoA + Spermine => 2 H+ + 2 CoA + N1,N12-Diacetylspermine | cytosol | 2.3.1.57 | KDHFCO_04605 | -